Generated by homology with MetaCyc database (JunGeng/Microbiota-D3): ppGpp biosynthesis
Organism: Bacteroides caccae
5 reactions and 4 genes.

1. GTP pyrophosphokinase (GTPPYPHOSKIN-RXN), EC 2.7.6.5
   ATP + GTP => AMP + pppGpp  (system)
   Genes: WP_005676103.1

2. guanosine 3'-diphosphate 5'-triphosphate 3'-diphosphatase (RXN0-6427), EC 3.1.7.2
   pppGpp + H2O => GTP + diphosphate + H+  (system)
   Genes: WP_005677159.1
   Evidence: PMID 365225

3. GDP diphosphokinase;GDP pyrophosphokinase (GDPPYPHOSKIN-RXN), EC 2.7.6.5
   ATP + GDP => AMP + ppGpp  (system)
   Genes: WP_005676103.1 or WP_005677159.1

4. guanosine-3',5'-bis(diphosphate) 3'-diphosphatase (PPGPPSYN-RXN), EC 3.1.7.2
   ppGpp + H2O => GDP + diphosphate + H+  (system)
   Genes: WP_005677159.1

5. GDP kinase (GDPKIN-RXN), EC 2.7.4.6
   ATP + GDP => ADP + GTP  (system)
   Genes: WP_005679201.1 or WP_005679368.1

Genes: WP_005676103.1, WP_005677159.1, WP_005679201.1, WP_005679368.1